CAG-269_sp904419495 (ParkinsonLab/Chicken_microbiome): 3-hydroxypropanoate cycle
Organism: an organism or community that the file does not name
3 reactions and 3 genes.

1. Acetyl-CoA carbon-dioxide ligase, EC 2.1.3.15
   Acetyl-CoA + carboxybiotin => Malonyl-CoA + BIOT  (cytosol)
   Genes: k141_761_5039_5821 and k141_761_4082_4912

2. biotin-carboxyl-carrier-protein:carbon-dioxide ligase (ADP-forming), EC 6.3.4.14
   ATP + H2CO3 + Holo-[carboxylase] => Phosphate + H+ + ADP + Carboxybiotin-carboxyl-carrier protein  (cytosol)
   Genes: k141_761_2385_3725
   KEGG R04385; MetaNetX MNXR96330

3. Acetyl-CoA:carbon-dioxide ligase (ADP-forming), EC 2.1.3.15
   Acetyl-CoA + Carboxybiotin-carboxyl-carrier protein => Malonyl-CoA + Holo-[carboxylase]  (cytosol)
   Genes: k141_761_5039_5821 and k141_761_4082_4912
   KEGG R04386; MetaNetX MNXR95220